Pantothenate and CoA biosynthesis in Komagataeibacter medellinensis NBRC 3288
Subsystem of KBase model GCF_000182745.2, a genome-scale metabolic model of Komagataeibacter medellinensis NBRC 3288. It holds 11 reactions and 8 genes.
The model file names no subsystems; reactions are grouped by the subsystem or pathway that their identifiers have in BiGG, VMH, KEGG or MetaCyc, so a group may be only a fragment of its pathway.

1. CoA:apo-[acyl-carrier-protein] pantetheinephosphotransferase (rxn06023_c0), EC 2.7.8.-, 2.7.8.7
   CoA + apo-ACP <=> Adenosine 3-5-bisphosphate + ACP  (cytosol)
   Genes: GLX_RS13300

2. ATP:pantothenate 4'-phosphotransferase (rxn12510_c0), EC 2.7.1.33
   ATP + PAN <=> ADP + H+ + 4-phosphopantothenate  (cytosol)
   Genes: GLX_RS12795

3. (R)-4'-Phosphopantothenate:L-cysteine ligase (rxn09177_c0), EC 6.3.2.5
   CTP + L-Cysteine + 4-phosphopantothenate => PPi + CMP + 2 H+ + (R)-4'-Phosphopantothenoyl-L-cysteine  (cytosol)
   Genes: GLX_RS14515

4. N-[(R)-4'-Phosphopantothenoyl]-L-cysteine carboxy-lyase (rxn02341_c0), EC 4.1.1.36
   H+ + (R)-4'-Phosphopantothenoyl-L-cysteine => CO2 + Phosphopantetheine  (cytosol)
   Genes: GLX_RS14515

5. ATP:pantetheine-4'-phosphate adenylyltransferase (rxn02175_c0), EC 2.7.7.3
   ATP + Phosphopantetheine <=> PPi + Dephospho-CoA  (cytosol)
   Genes: GLX_RS12645

6. ATP:dephospho-CoA 3'-phosphotransferase (rxn00100_c0), EC 2.7.1.24
   ATP + Dephospho-CoA => ADP + CoA + H+  (cytosol)
   Genes: GLX_RS00095

7. (R)-4'-Phosphopantothenate:L-cysteine ligase (rxn12512_c0), EC 6.3.2.5, 6.3.2.51
   ATP + L-Cysteine + 4-phosphopantothenate => PPi + AMP + 2 H+ + (R)-4'-Phosphopantothenoyl-L-cysteine  (cytosol)
   Genes: GLX_RS14515

8. (R)-Pantoate:NADP+ 2-oxidoreductase (rxn01790_c0), EC 1.1.1.169
   NADP + Pantoate <=> NADPH + H+ + 2-Dehydropantoate  (cytosol)
   Genes: GLX_RS08840 or GLX_RS15440

9. 2,3-Dihydroxy-3-methylbutanoate:NADP+ oxidoreductase (isomerizing) (rxn02186_c0), EC 1.1.1.86
   NADPH + H+ + ALCTT <=> NADP + 2,3-Dihydroxy-isovalerate  (cytosol)
   Genes: GLX_RS08840

10. 2,3-Dihydroxy-3-methylbutanoate hydro-lyase (rxn00898_c0), EC 4.2.1.9
   2,3-Dihydroxy-isovalerate => H2O + 3-Methyl-2-oxobutanoate  (cytosol)
   Genes: GLX_RS11000

11. 5,10-Methylenetetrahydrofolate:3-methyl-2-oxobutanoate hydroxymethyltransferase (rxn00912_c0), EC 2.1.2.11
   H2O + 3-Methyl-2-oxobutanoate + 5-10-Methylenetetrahydrofolate => Tetrahydrofolate + 2-Dehydropantoate  (cytosol)

Genes: GLX_RS14515, GLX_RS11000, GLX_RS00095, GLX_RS12645, GLX_RS13300, GLX_RS12795, GLX_RS08840, GLX_RS15440